Alanine, aspartate and glutamate metabolism in Homo sapiens
Subsystem of Generic genome-scale metabolic model of Homo sapiens (QuantitativeBiology/ai-hackathon-humangem), a genome-scale metabolic model of Homo sapiens. It holds 42 reactions and 35 genes.

1. 2-(Nomega-L-arginino)succinate arginine-lyase (fumarate-forming) (MAR03813), EC 4.3.2.1
   arginine + fumarate ⇌ argininosuccinate  (cytosol)
   Genes: ASL
   Evidence: PMID 11092456, 12055339
   Rhea 24020; KEGG R01086; MetaNetX MNXR138059

2. (S)-1-pyrroline-5-carboxylate:NAD+ oxidoreductase (MAR03822), EC 1.2.1.88
   1-pyrroline-5-carboxylate + 2 H2O + NAD+ → glutamate + H+ + NADH  (mitochondria)
   Genes: ALDH4A1
   Rhea 16417; KEGG R00707; MetaNetX MNXR102301

3. L-glutamate:NAD+ oxidoreductase (deaminating) (MAR03802), EC 1.4.1.3
   AKG + 2 H+ + NADH + NH3 ⇌ glutamate + H2O + NAD+  (mitochondria)
   Genes: GLUD1 or GLUD2
   Evidence: PMID 11254391, 3377777
   Rhea 15133; KEGG R00243; MetaNetX MNXR144972

4. L-glutamate:NADP+ oxidoreductase (deaminating) (MAR03804), EC 1.4.1.3
   AKG + 2 H+ + NADPH + NH3 ⇌ glutamate + H2O + NADP+  (mitochondria)
   Genes: GLUD1 or GLUD2
   Evidence: PMID 11254391, 3377777
   Rhea 11612; KEGG R00248; MetaNetX MNXR100086

5. L-Aspartate:2-oxoglutarate aminotransferase (MAR03827), EC 2.6.1.1
   AKG + aspartate ⇌ glutamate + OAA  (mitochondria)
   Genes: GOT2
   Evidence: PMID 3207426, 7499788, 7719646
   Rhea 21824; KEGG R00355; MetaNetX MNXR192556

6. L-Alanine:2-oxoglutarate aminotransferase (MAR04109), EC 2.6.1.2
   AKG + alanine ⇌ glutamate + pyruvate  (mitochondria)
   Genes: GPT2
   Evidence: PMID 15663181, 2088925, 454616
   Rhea 19456, 19453; KEGG R00258; MetaNetX MNXR95698

7. 4-aminobutanoate:2-oxoglutarate aminotransferase (MAR04693), EC 2.6.1.19
   4-aminobutyrate + AKG ⇌ glutamate + succinate semialdehyde  (mitochondria)
   Genes: ABAT
   Rhea 23352; KEGG R01648; MetaNetX MNXR95186

8. L-Glutamate:ammonia ligase (ADP-forming) (MAR20191), EC 6.3.1.2
   ATP + glutamate + NH3 → ADP + glutamine + Pi  (mitochondria)
   Genes: GLUL
   Evidence: PMID 11080211, 1356223, 14583610, 16213501, 7595668, 8838581, 9053810
   Rhea 16169; KEGG R00253; MetaNetX MNXR100024

9. L-glutamine amidohydrolase (MAR03892), EC 3.5.1.2, 3.5.1.38
   glutamine + H2O → glutamate + H+ + NH3  (mitochondria)
   Genes: GLS
   Evidence: PMID 11015561, 11130979, 17267261, 6704422
   Rhea 15890, 15889; KEGG R00256; MetaNetX MNXR100030

10. L-Glutamine:pyruvate aminotransferase (MAR04197), EC 2.6.1.15, 2.6.1.63
   glutamine + pyruvate → 2-oxoglutaramate + alanine  (mitochondria)
   Genes: AADAT or KYAT3
   Evidence: PMID 12850267, 1296212, 3003500, 4762917, 4797019, 4822504, 5059882
   Rhea 10400; KEGG R00576; MetaNetX MNXR105309

11. 2-oxoglutaramate amidohydrolase (MAR04115), EC 3.5.1.3
   2-oxoglutaramate + H2O → AKG + H+ + NH3  (mitochondria)
   Genes: NIT2
   Evidence: PMID 3003502, 319948, 4436326, 5114531, 894284
   Rhea 32963; KEGG R00269; MetaNetX MNXR105306

12. 3-sulfino-L-alanine:2-oxoglutarate aminotransferase (MAR03865), EC 2.6.1.1, 2.6.1.7
   3-sulfinoalanine + AKG + H+ → 3-sulfinylpyruvic acid + glutamate  (mitochondria)
   Genes: GOT2
   Rhea 70295; KEGG R02619; MetaNetX MNXR147724

13. L-tyrosine:2-oxoglutarate aminotransferase (MAR06780), EC 2.6.1.5, 2.6.1.57, 2.6.1.1
   AKG + tyrosine → 4-hydroxyphenylpyruvate + glutamate  (mitochondria)
   Genes: GOT2 or TAT
   Rhea 15093; KEGG R00734; MetaNetX MNXR105000

14. succinate-semialdehyde:NAD+ oxidoreductase (MAR04285), EC 1.2.1.24, 1.2.1.16
   H2O + NAD+ + succinate semialdehyde → 2 H+ + NADH + succinate  (mitochondria)
   Genes: ALDH5A1
   Evidence: PMID 3190233, 656447, 7616245, 7814412
   Rhea 13218, 13217; KEGG R00713; MetaNetX MNXR104540

15. succinate-semialdehyde:NADP+ oxidoreductase (MAR04287), EC 1.2.1.16
   H2O + NADP+ + succinate semialdehyde → 2 H+ + NADPH + succinate  (mitochondria)
   Evidence: PMID 4066712, 7814412
   Rhea 13214, 13213; KEGG R00714; MetaNetX MNXR104541

16. Formation of 4-Hydroxy-Butyrate (MAR11565), EC 2.3.1.9
   H+ + NADH + succinate semialdehyde → NAD+ + 4-Hydroxy-Butyrate  (mitochondria)
   Evidence: PMID 9553943, 3126356
   Rhea 23948; KEGG R01644; MetaNetX MNXR145013

17. glutathione:NADP+ oxidoreductase (MAR03870), EC 1.8.1.7
   GSSG + H+ + NADPH → 2 GSH + NADP+  (mitochondria)
   Genes: GSR
   Evidence: PMID 10708558, 10781871, 1154381, 12821209, 237922, 3003504, 31912, 4380255, 6170346, 8981046, 9621574
   Rhea 11742, 11740; KEGG R00115; MetaNetX MNXR100098

18. Carbon-dioxide:ammonia ligase (ADP-forming,carbamate-phosphorylating) (MAR03873), EC 6.3.4.16
   2 ATP + CO2 + H2O + NH3 → 2 ADP + carbamoyl-phosphate + 2 H+ + Pi  (mitochondria)
   Genes: CPS1
   Evidence: PMID 15897806, 175068, 2893372, 3886433, 4347313, 7248316
   KEGG R00149; MetaNetX MNXR96884

19. glutathione:NADP+ oxidoreductase (MAR04118), EC 1.8.1.7
   GSSG + H+ + NADPH → 2 GSH + NADP+  (cytosol)
   Genes: GSR
   Evidence: PMID 10708558, 10781871, 1154381, 12821209, 237922, 3003504, 31912, 4380255, 6170346, 8981046, 9621574
   Rhea 11742, 11740; KEGG R00115; MetaNetX MNXR100098

20. gamma-glutamylcyclotransferase (5-oxoproline) (MAR06972), EC 4.3.2.9
   5-oxoproline + GSH ⇌ gamma-glutamylglutathione  (cytosol)
   Genes: GGCT
   Evidence: PMID 2570694, 6150932
   MetaNetX MNXR143334

21. N-acetylglutamate synthase (N-acetyl-L-asparagine) (MAR06968), EC 2.3.1.1
   CoA + H+ + N-acetyl-L-asparagine ⇌ acetyl-CoA + asparagine  (mitochondria)
   Genes: NAGS
   Evidence: PMID 12594532, 12459178
   MetaNetX MNXR103593

22. acetyl-CoA:L-aspartate N-acetyltransferase (MAR08626), EC 2.3.1.17
   acetyl-CoA + aspartate → CoA + H+ + N-acetyl-L-aspartate  (mitochondria)
   Genes: ASPNAT
   Rhea 14165; KEGG R00487; MetaNetX MNXR189094

23. L-asparagine amidohydrolase (MAR03862), EC 3.4.19.5
   asparagine + H2O → aspartate + H+ + NH3  (mitochondria)
   Genes: ASRGL1 or ASPG
   Rhea 21016; KEGG R00485; MetaNetX MNXR192440

24. aspartoacylase (N-acetyl-L-asparagine) (MAR06969), EC 3.5.1.15
   H2O + N-acetyl-L-asparagine ⇌ acetate + asparagine  (cytosol)
   Genes: ASPA or ACY3
   Evidence: PMID 10837925, 8252036
   MetaNetX MNXR103711

25. L-asparagine amidohydrolase (MAR04172), EC 3.5.1.1, 3.5.1.38
   asparagine + H2O → aspartate + H+ + NH3  (cytosol)
   Genes: ASRGL1 or ASPG
   Evidence: PMID 4311065, 4894450
   Rhea 21016; KEGG R00485; MetaNetX MNXR192440

26. L-Citrulline:L-aspartate ligase (AMP-forming) (MAR03811), EC 6.3.4.5
   aspartate + ATP + citrulline → AMP + argininosuccinate + H+ + PPi  (cytosol)
   Genes: ASS1
   Evidence: PMID 12055339, 518841, 6194510, 650761, 652976, 7776957
   Rhea 10932; KEGG R01954; MetaNetX MNXR138060

27. L-Aspartate:2-oxoglutarate aminotransferase (MAR03829), EC 2.6.1.1
   AKG + aspartate ⇌ glutamate + OAA  (cytosol)
   Genes: GOT1 or GOT1L1
   Evidence: PMID 3207426, 7499788, 7719646
   Rhea 21824; KEGG R00355; MetaNetX MNXR192556

28. L-Glutamate:ammonia ligase (ADP-forming) (MAR03890), EC 6.3.1.2
   ATP + glutamate + NH3 → ADP + glutamine + Pi  (cytosol)
   Genes: GLUL
   Evidence: PMID 11080211, 1356223, 14583610, 16213501, 7595668, 8838581, 9053810
   Rhea 16169; KEGG R00253; MetaNetX MNXR100024

29. L-aspartate:L-glutamine amido-ligase (AMP-forming) (MAR03903), EC 6.3.5.4
   aspartate + ATP + glutamine + H2O → AMP + asparagine + glutamate + H+ + PPi  (cytosol)
   Genes: ASNS
   Evidence: PMID 4216348
   Rhea 12228; KEGG R00578; MetaNetX MNXR153021

30. L-Alanine:2-oxoglutarate aminotransferase (MAR03899), EC 2.6.1.2
   AKG + alanine ⇌ glutamate + pyruvate  (cytosol)
   Genes: GPT
   Evidence: PMID 15663181, 2088925, 454616
   Rhea 19456, 19453; KEGG R00258; MetaNetX MNXR95698

31. L-glutamate 1-carboxy-lyase (4-aminobutanoate-forming) (MAR04690), EC 4.1.1.15
   glutamate + H+ → 4-aminobutyrate + CO2  (cytosol)
   Genes: GAD1 or GAD2
   Rhea 17785; KEGG R00261; MetaNetX MNXR95942

32. glutamic-pyruvic transaminase ((S)-2-aminobutanoate) (MAR06970), EC 2.6.1.2
   (S)-2-aminobutanoate + AKG ⇌ 2-oxobutyrate + glutamate  (cytosol)
   Genes: GPT
   Evidence: PMID 6820415
   Rhea 70223; KEGG R10991; MetaNetX MNXR103594

33. L-Glutamine:pyruvate aminotransferase (MAR04196), EC 2.6.1.15, 2.6.1.63
   glutamine + pyruvate → 2-oxoglutaramate + alanine  (cytosol)
   Genes: KYAT1
   Evidence: PMID 12850267, 1296212, 3003500, 4762917, 4797019, 4822504, 5059882
   Rhea 10400; KEGG R00576; MetaNetX MNXR105309

34. 2-oxoglutaramate amidohydrolase (MAR04114), EC 3.5.1.3
   2-oxoglutaramate + H2O → AKG + H+ + NH3  (cytosol)
   Genes: NIT2
   Evidence: PMID 3003502, 319948, 4436326, 5114531, 894284
   Rhea 32963; KEGG R00269; MetaNetX MNXR105306

35. alanine racemase (MAR07642)
   D-alanine ⇌ alanine  (cytosol)
   Rhea 20249; KEGG R00401; MetaNetX MNXR95693

36. L-glutamine amidohydrolase (MAR09802), EC 3.5.1.2, 3.5.1.38
   glutamine + H2O → glutamate + H+ + NH3  (cytosol)
   Genes: CAD or GLS2
   Evidence: PMID 11015561, 11130979, 17267261, 6704422
   Rhea 15890, 15889; KEGG R00256; MetaNetX MNXR100030

37. D-Aspartate:oxygen oxidoreductase (deaminating) (MAR07641), EC 1.4.3.1
   D-aspartate + FAD + H2O → FADH2 + H+ + NH3 + OAA  (peroxisome)
   Genes: DDO
   Rhea 12513, 12512; KEGG R00359

38. N-Acetyl-L-aspartate amidohydrolase (MAR08628), EC 3.5.1.15
   H2O + N-acetyl-L-aspartate → acetate + aspartate  (cytosol)
   Genes: ASPA or ACY3
   Rhea 59408; KEGG R00488; MetaNetX MNXR106555

39. carbamoyl-phosphate synthase (ATP) (MAR08654), EC 6.3.4.16
   2 ATP + HCO3- + NH3 → 2 ADP + carbamoyl-phosphate + H+ + Pi  (mitochondria)
   Genes: CPS1
   Rhea 18029; KEGG R07641; MetaNetX MNXR96486

40. MAR20071, EC 4.3.2.8
   epsilon-(gamma-L-Glutamyl)-L-lysine → 5-oxoproline + lysine  (cytosol)
   Genes: GGACT
   Rhea 16962, 16961; KEGG R11862; MetaNetX MNXR165843

41. gamma-glutamylcyclotransferase ((S)-2-aminobutanoate) (MAR06971), EC 4.3.2.9
   (S)-2-aminobutanoate + 5-oxoproline ⇌ gamma-L-glutamyl-L-alpha-aminobutyrate  (cytosol)
   Genes: GGCT
   Evidence: PMID 2570694, 6150932
   MetaNetX MNXR143333

42. MAR20072, EC 4.3.2.8
   epsilon-(gamma-L-Glutamyl)-L-lysine → 5-oxoproline + lysine  (nucleus)
   Genes: GGACT
   Rhea 16962, 16961; KEGG R11862; MetaNetX MNXR165843